Cardiolipin Biosynthesis CL(i-12:0/16:0/18:0/i-20:0) (SMP0235187)

Organism: Homo sapiens
Category: Metabolite Pathway / Metabolic

Description
Cardiolipin (CL) is an important component of the inner mitochondrial membrane where it constitutes about 20% of the total lipid composition. It is essential for the optimal function of numerous enzymes that are involved in mitochondrial energy metabolism (Wikipedia). Cardiolipin biosynthesis occurs mainly in the mitochondria, but there also exists an alternative synthesis route for CDP-diacylglycerol that takes place in the endoplasmic reticulum. This second route may supplement this pathway. All membrane-localized enzymes are coloured dark green in the image. First, dihydroxyacetone phosphate (or glycerone phosphate) from glycolysis is used by the cytosolic enzyme glycerol-3-phosphate dehydrogenase [NAD(+)] to synthesize sn-glycerol 3-phosphate. Second, the mitochondrial outer membrane enzyme glycerol-3-phosphate acyltransferase esterifies an acyl-group to the sn-1 position of sn-glycerol 3-phosphate to form 1-acyl-sn-glycerol 3-phosphate (lysophosphatidic acid or LPA). Third, the enzyme 1-acyl-sn-glycerol-3-phosphate acyltransferase converts LPA into phosphatidic acid (PA or 1,2-diacyl-sn-glycerol 3-phosphate) by esterifying an acyl-group to the sn-2 position of the glycerol backbone. PA is then transferred to the inner mitochondrial membrane to continue cardiolipin synthesis. Fourth, magnesium-dependent phosphatidate cytidylyltransferase catalyzes the conversion of PA into CDP-diacylglycerol. Fifth, CDP-diacylglycerol--glycerol-3-phosphate 3-phosphatidyltransferase synthesizes phosphatidylglycerophosphate (PGP). Sixth, phosphatidylglycerophosphatase and protein-tyrosine phosphatase dephosphorylates PGP to form phosphatidylglycerol (PG). Last, cardiolipin synthase catalyzes the synthesis of cardiolipin by transferring a phosphatidyl group from a second CDP-diacylglycerol to PG. It requires a divalent metal cation cofactor.

Reactions among these elements
1. Dihydroxyacetone phosphate + NADH => Glycerol 3-phosphate + NAD; catalyst: Glycerol-3-phosphate dehydrogenase [NAD(+)], cytoplasmic (GPD1)
2. Isododecanoyl-CoA + Glycerol 3-phosphate => Coenzyme A + LysoPA(i-12:0/0:0); catalyst: Glycerol-3-phosphate acyltransferase (GPAM)

Proteins
Glycerol-3-phosphate dehydrogenase [NAD(+)], cytoplasmic (GPD1, P21695); 1-Acyl-sn-glycerol-3-phosphate acyltransferase epsilon (AGPAT5, Q9NUQ2); Phosphatidate cytidylyltransferase 2 (CDS2, O95674); CDP-diacylglycerol--glycerol-3-phosphate 3-phosphatidyltransferase, mitochondrial (PGS1, Q32NB8); Phosphatidylglycerophosphatase and protein-tyrosine phosphatase 1 (PTPMT1, Q8WUK0); Cardiolipin synthase (CRLS1, Q9UJA2); Glycerol-3-phosphate acyltransferase

Genes in the diagram
GPAM

Metabolites
Coenzyme A; Cytidine monophosphate; Cytidine triphosphate; Dihydroxyacetone phosphate; Glycerol 3-phosphate; Hydrogen Ion; Isododecanoyl-CoA; LysoPA(i-12:0/0:0); NAD; NADH; PG(16:0/16:0); Phosphate; Pyrophosphate; Water

References
PMID 16678169, PMID 21173190, PMID 22409430, PMID 18238778, PMID 16460752, PMID 24549054, PMID 7772607, PMID 14702039, PMID 17974005